Naphthalene degradation in Lactobacillus taiwanensis
Subsystem of Lactobacillus taiwanensis strain 601b (Tjmoutinho/Lactobacillus), a genome-scale metabolic model of Lactobacillus taiwanensis. It holds 7 reactions and 4 genes.
The model file names no subsystems; reactions are grouped by the subsystem or pathway that their identifiers have in BiGG, VMH, KEGG or MetaCyc, so a group may be only a fragment of its pathway.

1. rxn04723, EC 1.2.1.-
   H2O + NAD + 3-Methylsalicylaldehyde ⇌ NADH + 2 H+ + 3-Methylsalicylate  (cytosol)
   Genes: 508451_._9_._peg_._1569

2. (2-naphthyl)methanol:NAD+ oxidoreductase, EC 1.1.1.1
   NAD + (2-Naphthyl)methanol ⇌ NADH + H+ + 2-Naphthaldehyde  (cytosol)
   Genes: 508451_._9_._peg_._1886 or 508451_._9_._peg_._1916 or 508451_._9_._peg_._863

3. rxn04737, EC 1.2.1.-
   H2O + NAD + 2-Naphthaldehyde ⇌ NADH + 2 H+ + 2-Naphthoic acid  (cytosol)
   Genes: 508451_._9_._peg_._1569

4. salicylaldehyde:NAD+ oxidoreductase, EC 1.2.1.-, 1.2.1.65
   H2O + NAD + Salicylaldehyde ⇌ NADH + 2 H+ + SALC  (cytosol)
   Genes: 508451_._9_._peg_._1569

5. 1-hydroxymethylnaphthalene:NAD+ oxidoreductase, EC 1.1.1.1
   NAD + 1-Naphthalenemethanol ⇌ NADH + H+ + 1-Naphthaldehyde  (cytosol)
   Genes: 508451_._9_._peg_._1886 or 508451_._9_._peg_._1916 or 508451_._9_._peg_._863

6. rxn04727, EC 1.2.1.-
   H2O + NAD + 1-Naphthaldehyde ⇌ NADH + 2 H+ + 1-Naphthoic acid  (cytosol)
   Genes: 508451_._9_._peg_._1569

7. rxn04744, EC 1.2.1.-
   H2O + NAD + 4-Hydroxymethylsalicylaldehyde ⇌ NADH + 2 H+ + 4-Hydroxymethylsalicylate  (cytosol)
   Genes: 508451_._9_._peg_._1569

Genes: 508451_._9_._peg_._1569, 508451_._9_._peg_._1886, 508451_._9_._peg_._1916, 508451_._9_._peg_._863